One subsystem of AGORA2 Shigella flexneri VA 6, a genome-scale metabolic model of Shigella flexneri VA 6, version 2.01: 12 reactions and 11 genes.

reaction | equation | compartment | EC | gene rule | PMID
3,4-dihydroxyphenylacetate 2,3-dioxygenase | (3,4-dihydroxyphenyl)acetate + O2 => 5-Carboxymethyl-2-hydroxymuconate semialdehyde + H+ | cytosol | 1.13.11.15 | SFVA6_RS19570 | -
4 carboxy 2 hydroxymuconate 6 semialdehyde dehydrogenase | 5-Carboxymethyl-2-hydroxymuconate semialdehyde + H2O + NAD+ => 5-Carboxymethyl-2-hydroxymuconate + 2 H+ + NADH | cytosol | 1.1.1.312 | SFVA6_RS19565 | -
5 carboxymethyl 2 hydroxymuconate delta isomerase | 5-Carboxymethyl-2-hydroxymuconate <=> 5-Carboxy-2-oxohept-3-enedioate | cytosol | 5.3.3.10 | SFVA6_RS19575 | -
5 carboxy 2 oxohept 3 enedioate decarboxylation | 5-Carboxy-2-oxohept-3-enedioate + H+ => 2-Hydroxyhepta-2-4-dienedioate + CO2 | cytosol | 4.1.1.68 | SFVA6_RS19560 | -
2-hydroxyhepta-2,4-diene-1,7-dioate isomerase | 2-Hydroxyhepta-2-4-dienedioate <=> 2-Oxohept-3-ene-1,7-dioate | cytosol | 4.1.1.68 | SFVA6_RS19560 | -
2-oxo-hept-3-ene-1,7-dioate hydratase | 2-Oxohept-3-ene-1,7-dioate + H2O => 2,4-Dihydroxyhept-2-enedioate | cytosol | 4.2.1.- | SFVA6_RS19580 | -
2,4-dihydroxyhept-2-ene-1,7-dioic acid aldolase | 2,4-Dihydroxyhept-2-enedioate => Pyruvate + Succinic semialdehyde | cytosol | 4.1.2.52 | SFVA6_RS19590 | -
Arogenate dehydrogenase (NAD+) | L-Arogenate + NAD+ <=> CO2 + NADH + L-tyrosine | cytosol | 1.3.1.43 | 766145.3.3495_10_23.peg | -
2-iminoacetate synthase | S-Adenosyl-L-methionine + NADPH + L-tyrosine <=> 5-Deoxyadenosine + H+ + Iminoglycine + L-methionine + NADP+ + p-Cresol | cytosol | - | 766145.3.31.peg | -
Tyrosine Transaminase | 2-Oxoglutarate + L-tyrosine <=> 3-(4-hydroxyphenyl)pyruvate + L-glutamate | cytosol | 2.6.1.1, 2.6.1.5, 2.6.1.57, 2.6.1.9 | 766145.3.2783_20.peg or 766145.3.4246_16.peg | -
prephenate dehydrogenase | NAD+ + Prephenate => 3-(4-hydroxyphenyl)pyruvate + CO2 + NADH | cytosol | 1.3.1.12 | 766145.3.3495_10_23.peg | -
PrephenateNADP+ oxidoreductase(decarboxylating) | NADP+ + Prephenate => 3-(4-hydroxyphenyl)pyruvate + CO2 + NADPH | cytosol | 1.3.1.13 | SFVA6_RS06675 | -

Subsystem: Tyrosine metabolism